GCA_030284685.1 (dienerlab/2026_strain_course): acetylene degradation
Organism: an organism or community that the file does not name
23 reactions and 6 genes.

1. ATP:acetate phosphotransferase (rxn00225_c0), EC 2.7.2.1
   ATP + Acetate <-> ADP + Acetylphosphate  (cytosol)
   Genes: JASUZV010000010_1_27

2. acetyl-CoA:phosphate acetyltransferase (rxn00173_c0), EC 2.3.1.8
   Phosphate + Acetyl-CoA <-> CoA + Acetylphosphate  (cytosol)
   Genes: JASUZV010000002_1_181

3. Ethanol:NAD+ oxidoreductase (rxn00543_c0), EC 1.1.1.1
   NAD + Ethanol <-> H+ + NADH + Acetaldehyde  (cytosol)
   Genes: JASUZV010000001_1_28 or JASUZV010000009_1_120

4. acetaldehyde:NAD+ oxidoreductase (CoA-acetylating) (rxn00171_c0), EC 1.2.1.10
   NAD + CoA + Acetaldehyde <-> H+ + NADH + Acetyl-CoA  (cytosol)
   Genes: JASUZV010000009_1_120

5. Glycerol:NAD+ oxidoreductase (rxn00763_c0), EC 1.1.1.1
   NAD + Glycerol <-> H+ + NADH + D-Glyceraldehyde  (cytosol)
   Genes: JASUZV010000001_1_244 or JASUZV010000001_1_28 or JASUZV010000006_1_26 or JASUZV010000009_1_120

6. butanal:NAD+ oxidoreductase (CoA-acylating) (rxn00869_c0), EC 1.2.1.10
   NAD + CoA + Butanal <-> H+ + NADH + Butyryl-CoA  (cytosol)
   Genes: JASUZV010000009_1_120

7. ATP:propanoate phosphotransferase (rxn00985_c0), EC 2.7.2.15, 2.7.2.1
   ATP + Propionate <-> ADP + Propionyl phosphate  (cytosol)
   Genes: JASUZV010000010_1_27

8. Retinol:NAD+ oxidoreductase (rxn01530_c0), EC 1.1.1.1
   NAD + Retinol <-> H+ + NADH + Retinal  (cytosol)
   Genes: JASUZV010000001_1_28 or JASUZV010000009_1_120

9. (R)-Mevalonate:NAD+ oxidoreductase (rxn01608_c0), EC 1.1.1.1
   NADH + Mevaldate -> NAD + Mevalonic acid  (cytosol)
   Genes: JASUZV010000001_1_28 or JASUZV010000009_1_120

10. Propane-1,3-diol:NAD+ 1-oxidoreductase (rxn01710_c0), EC 1.1.1.1
   H+ + NADH + Propanal <-> NAD + Optal  (cytosol)
   Genes: JASUZV010000001_1_28 or JASUZV010000009_1_120

11. Phenylethylalcohol:NAD+ oxidoreductase (rxn01902_c0), EC 1.1.1.1
   NAD + 2-phenylethanol <-> H+ + NADH + alpha-Tolualdehyde  (cytosol)
   Genes: JASUZV010000001_1_28 or JASUZV010000009_1_120

12. 4-Hydroxyphenylethanol:NAD+ oxidoreductase (rxn02996_c0), EC 1.1.1.1
   NAD + Tyrosol <-> H+ + NADH + 4-Hydroxyphenylacetaldehyde  (cytosol)
   Genes: JASUZV010000001_1_28 or JASUZV010000009_1_120

13. rxn03282 (rxn03282_c0), EC 1.1.1.1
   NAD + 5beta-Cholestane-3alpha,7alpha,26-triol <-> H+ + NADH + 3alpha,7alpha-Dihydroxy-5beta-cholestan-26-al  (cytosol)
   Genes: JASUZV010000001_1_28 or JASUZV010000009_1_120

14. 3,4-Dihydroxyphenylethyleneglycol:NAD+ oxidoreductase (rxn03333_c0), EC 1.1.1.1
   NAD + 3,4-Dihydroxyphenylethyleneglycol <-> H+ + NADH + 3,4-Dihydroxymandelaldehyde  (cytosol)
   Genes: JASUZV010000001_1_28 or JASUZV010000009_1_120

15. 3-Methylbutanol:NAD(P) oxidoreductase (rxn03955_c0), EC 1.1.1.1
   NAD + Isoamyl alcohol <-> H+ + NADH + 3-Methylbutanal  (cytosol)
   Genes: JASUZV010000001_1_28 or JASUZV010000009_1_120

16. 1-hydroxymethylnaphthalene:NAD+ oxidoreductase (rxn04726_c0), EC 1.1.1.1
   NAD + 1-Naphthalenemethanol <-> H+ + NADH + 1-Naphthaldehyde  (cytosol)
   Genes: JASUZV010000001_1_28 or JASUZV010000009_1_120

17. (2-naphthyl)methanol:NAD+ oxidoreductase (rxn04736_c0), EC 1.1.1.1
   NAD + (2-Naphthyl)methanol <-> H+ + NADH + 2-Naphthaldehyde  (cytosol)
   Genes: JASUZV010000001_1_28 or JASUZV010000009_1_120

18. Trichloroethanol:NAD+ oxidoreductase (rxn04908_c0), EC 1.1.1.1
   H+ + NADH + Chloral hydrate -> H2O + NAD + Trichloroethanol  (cytosol)
   Genes: JASUZV010000001_1_28 or JASUZV010000009_1_120

19. alcophosphamide:NAD+ oxidoreductase (rxn11809_c0), EC 1.1.1.1
   H+ + NADH + Aldophosphamide <-> NAD + Alcophosphamide  (cytosol)
   Genes: JASUZV010000001_1_28 or JASUZV010000009_1_120

20. 2-phenyl-1,3-propanediol monocarbamate:NAD+ oxidoreductase (rxn11834_c0), EC 1.1.1.1
   NAD + 2-Phenyl-1,3-propanediol monocarbamate <-> H+ + NADH + 3-Carbamoyl-2-phenylpropionaldehyde  (cytosol)
   Genes: JASUZV010000001_1_28 or JASUZV010000009_1_120

21. 4-hydroxy-5-phenyltetrahydro-1,3-oxazin-2-one:NAD+ oxidoreductase (rxn11838_c0), EC 1.1.1.1
   NAD + 4-Hydroxy-5-phenyltetrahydro-1,3-oxazin-2-one <-> H+ + NADH + 5-Phenyl-1,3-oxazinane-2,4-dione  (cytosol)
   Genes: JASUZV010000001_1_28 or JASUZV010000009_1_120

22. trans-3-Chloro-2-propene-1-ol:NAD+ oxidoreductase (rxn14054_c0), EC 1.1.1.1
   NAD + trans-3-Chloro-2-propene-1-ol <-> H+ + NADH + 3-Chloroallyl aldehyde  (cytosol)
   Genes: JASUZV010000001_1_28 or JASUZV010000009_1_120

23. cis-3-Chloro-2-propene-1-ol:NAD+ oxidoreductase (rxn14089_c0), EC 1.1.1.1
   NAD + cis-3-Chloro-2-propene-1-ol <-> H+ + NADH + cis-3-Chloroallyl aldehyde  (cytosol)
   Genes: JASUZV010000001_1_28 or JASUZV010000009_1_120

Genes: JASUZV010000009_1_120, JASUZV010000002_1_181, JASUZV010000010_1_27, JASUZV010000001_1_28, JASUZV010000001_1_244, JASUZV010000006_1_26